sucrose degradation II (sucrose synthase) in Limosilactobacillus reuteri
Subsystem of Lreu_ra_me (Lactobacillus_reuteri_MM41A_GEM), a genome-scale metabolic model of Limosilactobacillus reuteri. It holds 4 reactions and 5 genes.

1. UTP-glucose-1-phosphate uridylyltransferase;UTP--glucose-1-phosphate uridylyltransferase;UDP-glucose pyrophosphorylase;UTPmdashglucose-1-phosphate uridylyltransferase;UTP:glucose-1-phosphate uridylyltransferase;UDP-galactose/glucose pyrophosphorylase;UDP-D-glucose pyrophosphorylase
   alpha-D-glucopyranose 1-phosphate + H+ + UTP <=> UDP-alpha-D-glucose + diphosphate  (unknownCompartment1)
   Genes: MBLCLPDI_00403
   Evidence: PMID 16829585

2. fructokinase;ATP:D-fructose 6-phosphotransferase;manno(fructo)kinase
   ATP + beta-D-fructofuranose => ADP + beta-D-fructofuranose 6-phosphate + H+  (unknownCompartment1)
   Genes: MBLCLPDI_00994 or MBLCLPDI_00995

3. phosphohexose isomerase;phosphoglucose isomerase;glucose-6-phosphate isomerase;Glucose-6-phosphate isomerase;glucose 6-phosphate isomerase
   D-glucose-6-phosphate <=> beta-D-fructofuranose 6-phosphate  (unknownCompartment1)
   Genes: MBLCLPDI_00462

4. phosphoglucomutase;alpha-phosphoglucomutase
   alpha-D-glucopyranose 1-phosphate <=> D-glucose-6-phosphate  (unknownCompartment1)
   Genes: MBLCLPDI_00411

Genes: MBLCLPDI_00403, MBLCLPDI_00994, MBLCLPDI_00995, MBLCLPDI_00411, MBLCLPDI_00462